# Alanine, aspartate and glutamate metabolism - Gordonia sp. NB41Y
KEGG pathway gon00250
Organism: Gordonia sp. NB41Y (Prokaryotes > Bacteria > Actinomycetota > Gordonia)
Genes are placed on KEGG's reference pathway by orthology. The organism may not use every step.
Only part of this genome's gene assignments is listed here.
Class: Metabolism > Amino acid metabolism

Reactions:
4-Aminobutanoate <=> Succinate semialdehyde. 4-Aminobutanoate + 2-Oxoglutarate <=> Succinate semialdehyde + L-Glutamate (R01648, EC 2.6.1.19). Catalysed by 4-aminobutyrate aminotransferase / (S)-3-amino-2-methylpropionate transaminase / 5-aminovalerate transaminase: gabT (Q9K23_08305).
L-Glutamate <=> Ammonia + 2-Oxoglutarate. L-Glutamate + NADP+ + H2O <=> 2-Oxoglutarate + Ammonia + NADPH + H+ (R00248, EC 1.4.1.4). Catalysed by glutamate dehydrogenase (NADP+): gdhA (Q9K23_24925).
L-Glutamate => L-Glutamine. ATP + L-Glutamate + Ammonia <=> ADP + Orthophosphate + L-Glutamine (R00253, EC 6.3.1.2). Catalysed by glutamine synthetase: glnA (Q9K23_22910).
L-Glutamine => Ammonia + L-Glutamate. L-Glutamine + H2O <=> L-Glutamate + Ammonia (R00256, EC 3.5.1.2, 6.3.5.5). Catalysed by carbamoyl-phosphate synthase large subunit: carB (Q9K23_01545); carbamoyl-phosphate synthase small subunit: carA (Q9K23_01550); phosphoribosylformylglycinamidine synthase subunit PurQ / glutaminase: purQ (Q9K23_17585).
L-Glutamine => Carbamoyl phosphate. 2 ATP + L-Glutamine + HCO3- + H2O <=> 2 ADP + Orthophosphate + L-Glutamate + Carbamoyl phosphate (R00575, EC 6.3.5.5). Catalysed by carbamoyl-phosphate synthase large subunit: carB; carbamoyl-phosphate synthase small subunit: carA.
L-Glutamine => D-Glucosamine 6-phosphate. L-Glutamine + D-Fructose 6-phosphate <=> L-Glutamate + D-Glucosamine 6-phosphate (R00768, EC 2.6.1.16). Catalysed by glutamine---fructose-6-phosphate transaminase (isomerizing): glmS (Q9K23_05010).
L-Glutamine => 5-Phosphoribosylamine. 5-Phosphoribosylamine + Diphosphate + L-Glutamate <=> L-Glutamine + 5-Phospho-alpha-D-ribose 1-diphosphate + H2O (R01072, EC 2.4.2.14). Catalysed by amidophosphoribosyltransferase: purF (Q9K23_18120).
Pyruvate => L-Alanine. L-Alanine + NAD+ + H2O <=> Pyruvate + Ammonia + NADH + H+ (R00396, EC 1.4.1.1). Catalysed by alanine dehydrogenase: ald (Q9K23_09510).
N6-(1,2-Dicarboxyethyl)-AMP => Fumarate. N6-(1,2-Dicarboxyethyl)-AMP <=> Fumarate + AMP (R01083, EC 4.3.2.2). Catalysed by adenylosuccinate lyase: purB (Q9K23_17540).
L-Aspartate => N-Carbamoyl-L-aspartate. Carbamoyl phosphate + L-Aspartate <=> Orthophosphate + N-Carbamoyl-L-aspartate (R01397, EC 2.1.3.2). Catalysed by aspartate carbamoyltransferase catalytic subunit: Q9K23_01565.
N-(L-Arginino)succinate => Fumarate. N-(L-Arginino)succinate <=> Fumarate + L-Arginine (R01086, EC 4.3.2.1). Catalysed by argininosuccinate lyase: argH (Q9K23_24195).
